Amino acids and related molecules in Pseudomonas aeruginosa PAO1
Subsystem of pair3_60-190GAP (csiro/PLUM), a genome-scale metabolic model of Pseudomonas aeruginosa PAO1. It holds 5 reactions and 7 genes.
The model file names no subsystems; reactions are grouped by the subsystem or pathway that their identifiers have in BiGG, VMH, KEGG or MetaCyc, so a group may be only a fragment of its pathway.

1. dihydroxy-acid dehydratase (2,3-dihydroxy-3-methylpentanoate) (DHAD3)
   (R)-2,3-Dihydroxy-3-methylpentanoate => (R)-2-Oxo-3-methylpentanoate + H2O  (cytosol)
   Genes: ilvD [PA0353]

2. isoleucine dehydrogenase (ILEDHr), EC 1.4.1.20, 1.4.1.9
   H2O + L-Isoleucine + NAD+ <=> (R)-2-Oxo-3-methylpentanoate + H+ + NADH + Ammonium  (cytosol)
   Genes: ldh [PA3418]

3. 1,2-dihydroxy-3-keto-5-methylthiopentene dioxygenase (3-methylthiopropionate) (DKMD3M)
   1,2-dihydroxy-3-keto-5-methylthiopentene + O2 => 3-Methylthiopropionate + Carbon monoxide + Formate  (cytosol)
   Genes: PA1684

4. formylmethionine deformylase (FMETDF), EC 3.5.1.31
   N-Formyl-L-methionine + H2O => Formate + L-Methionine  (cytosol)
   Genes: PA1122

5. 3-hydroxyisobutyrate dehydrogenase (HIBD)
   3-Hydroxy-2-methylpropanoate + NAD+ => 2-Methyl-3-oxopropanoate + H+ + NADH  (cytosol)
   Genes: mmsB [PA3569] or PA0743 or PA2199